One subsystem of filtered-Reactions.tbl (DriesClose/Validation-PaRMMoSaHN), a genome-scale metabolic model of an organism or community that the file does not name: 17 reactions and 5 genes.

reaction | equation | compartment | EC | gene rule | PMID
Ethanol:NAD+ oxidoreductase | NAD + Ethanol <-> H+ + NADH + Acetaldehyde | cytosol | 1.1.1.1 | KDHFCO_12640 | -
Glycerol:NAD+ oxidoreductase | NAD + Glycerol <-> H+ + NADH + D-Glyceraldehyde | cytosol | 1.1.1.1 | KDHFCO_01455 or KDHFCO_01865 or KDHFCO_06540 or KDHFCO_10675 or KDHFCO_12640 | -
Retinol:NAD+ oxidoreductase | NAD + Retinol <-> H+ + NADH + Retinal | cytosol | 1.1.1.1 | KDHFCO_12640 | -
Propane-1,3-diol:NAD+ 1-oxidoreductase | H+ + NADH + Propanal <-> NAD + Optal | cytosol | 1.1.1.1 | KDHFCO_12640 | -
Phenylethylalcohol:NAD+ oxidoreductase | NAD + 2-phenylethanol <-> H+ + NADH + alpha-Tolualdehyde | cytosol | 1.1.1.1 | KDHFCO_12640 | -
4-Hydroxyphenylethanol:NAD+ oxidoreductase | NAD + Tyrosol <-> H+ + NADH + 4-Hydroxyphenylacetaldehyde | cytosol | 1.1.1.1 | KDHFCO_12640 | -
rxn03282 | NAD + 5beta-Cholestane-3alpha,7alpha,26-triol <-> H+ + NADH + 3alpha,7alpha-Dihydroxy-5beta-cholestan-26-al | cytosol | 1.1.1.1 | KDHFCO_12640 | -
3,4-Dihydroxyphenylethyleneglycol:NAD+ oxidoreductase | NAD + 3,4-Dihydroxyphenylethyleneglycol <-> H+ + NADH + 3,4-Dihydroxymandelaldehyde | cytosol | 1.1.1.1 | KDHFCO_12640 | -
3-Methylbutanol:NAD(P) oxidoreductase | NAD + Isoamyl alcohol <-> H+ + NADH + 3-Methylbutanal | cytosol | 1.1.1.1 | KDHFCO_12640 | -
1-hydroxymethylnaphthalene:NAD+ oxidoreductase | NAD + 1-Naphthalenemethanol <-> H+ + NADH + 1-Naphthaldehyde | cytosol | 1.1.1.1 | KDHFCO_12640 | -
(2-naphthyl)methanol:NAD+ oxidoreductase | NAD + (2-Naphthyl)methanol <-> H+ + NADH + 2-Naphthaldehyde | cytosol | 1.1.1.1 | KDHFCO_12640 | -
Trichloroethanol:NAD+ oxidoreductase | H+ + NADH + Chloral hydrate -> H2O + NAD + Trichloroethanol | cytosol | 1.1.1.1 | KDHFCO_12640 | -
alcophosphamide:NAD+ oxidoreductase | H+ + NADH + Aldophosphamide <-> NAD + Alcophosphamide | cytosol | 1.1.1.1 | KDHFCO_12640 | -
2-phenyl-1,3-propanediol monocarbamate:NAD+ oxidoreductase | NAD + 2-Phenyl-1,3-propanediol monocarbamate <-> H+ + NADH + 3-Carbamoyl-2-phenylpropionaldehyde | cytosol | 1.1.1.1 | KDHFCO_12640 | -
4-hydroxy-5-phenyltetrahydro-1,3-oxazin-2-one:NAD+ oxidoreductase | NAD + 4-Hydroxy-5-phenyltetrahydro-1,3-oxazin-2-one <-> H+ + NADH + 5-Phenyl-1,3-oxazinane-2,4-dione | cytosol | 1.1.1.1 | KDHFCO_12640 | -
trans-3-Chloro-2-propene-1-ol:NAD+ oxidoreductase | NAD + trans-3-Chloro-2-propene-1-ol <-> H+ + NADH + 3-Chloroallyl aldehyde | cytosol | 1.1.1.1 | KDHFCO_12640 | -
cis-3-Chloro-2-propene-1-ol:NAD+ oxidoreductase | NAD + cis-3-Chloro-2-propene-1-ol <-> H+ + NADH + cis-3-Chloroallyl aldehyde | cytosol | 1.1.1.1 | KDHFCO_12640 | -

Subsystem: L-tryptophan degradation V (side chain pathway)